A KEGG organism pathway
Organism: Enterococcus faecium Aus0004 (Prokaryotes > Bacteria > Bacilli > Enterococcus)
Derived from the reference map by orthology, which does not show that the pathway is active here.

Reactions
- 3,4-Dihydroxyphenylethyleneglycol <=> 3,4-Dihydroxymandelaldehyde. 3,4-Dihydroxyphenylethyleneglycol + NAD+ <=> 3,4-Dihydroxymandelaldehyde + NADH + H+ (R04880, EC 1.1.1.1). Catalysed by S-(hydroxymethyl)glutathione dehydrogenase / alcohol dehydrogenase: EFAU004_00331; acetaldehyde dehydrogenase / alcohol dehydrogenase: adhE (EFAU004_00239).

Other genes on the map
- EFAU004_00402: tyrosine decarboxylase [K22330; EC 4.1.1.25]

This pathway is Tyrosine metabolism - Enterococcus faecium Aus0004.
KEGG pathway efc00350
Class: Metabolism > Amino acid metabolism
